AGORA2 Streptococcus mutans NCTC 11060: Exchange/demand reaction
Organism: Streptococcus mutans NCTC 11060
170 reactions and 127 genes.

reaction | equation | compartment | EC | gene rule | PMID
DM_atp_c_: Demand for ATP, Cytosolic | ATP + H2O => ADP + H+ + phosphate | cytosol | - | - | -
dreplication: DNA replication | => DNA replication | cytosol | - | D821_RS01215 and D821_RS02635 and D821_RS09585 and (WP_002262562.1 or D821_RS02030) and D821_RS04195 and D821_RS02025 and (D821_RS01420 or WP_002261867.1_A or WP_002261867.1_B or WP_002313215.1 or D821_RS01395) and D821_RS04255 and D821_RS04335 and D821_RS07500 and unknown gene and D821_RS02270 and D821_RS02790 and (dnaA or D821_RS09590) and D821_RS06785 and (WP_032527671.1 or D821_RS0109690) and (D821_RS03860 or WP_002312885.1 or WP_002312886.1) and D821_RS04185 and D821_RS06940 and (WP_002272153.1 or D821_RS05190) and D821_RS02930 and (WP_032527675.1 or D821_RS04600) and unknown gene | -
pbiosynthesis: Protein biosynthesis | => Protein biosynthesis | cytosol | - | D821_RS00740 and D821_RS07120 and D821_RS05380 and D821_RS04535 and D821_RS00760 and D821_RS00170 and D821_RS00720 and D821_RS00825 and D821_RS01600 and D821_RS00715 and D821_RS05780 and D821_RS00765 and D821_RS00755 and (D821_RS01400 or D821_RS01425) and D821_RS02435 and D821_RS00795 and D821_RS08790 and D821_RS01295 and D821_RS00730 and D821_RS00350 and D821_RS00785 and D821_RS05995 and D821_RS08025 and D821_RS00890 and D821_RS00710 and D821_RS00370 and D821_RS08030 and D821_RS02945 and D821_RS00835 and D821_RS01840 and D821_RS06675 and D821_RS07640 and (D821_RS01590 or D821_RS00355) and D821_RS08785 and D821_RS00750 and (D821_RS00335 or D821_RS02515 or D821_RS01085) and D821_RS06180 and D821_RS05865 and D821_RS00745 and (D821_RS01415 or D821_RS01390) and D821_RS00815 and D821_RS09540 and D821_RS03765 and D821_RS01110 and D821_RS03815 and D821_RS06470 and D821_RS01605 and D821_RS00705 and D821_RS05375 and D821_RS06475 and D821_RS08115 and D821_RS00185 and D821_RS00665 and D821_RS08890 and D821_RS00735 and D821_RS08845 and D821_RS09025 and D821_RS00695 and D821_RS03705 and (WP_002312451.1 or D821_RS07495) and D821_RS01595 and D821_RS00770 and D821_RS00780 and D821_RS05855 and D821_RS00725 and D821_RS00775 and D821_RS00700 and D821_RS00790 and D821_RS00820 and D821_RS02935 and D821_RS08165 and D821_RS07645 and unknown gene and D821_RS02380 and D821_RS02615 and D821_RS00100 and D821_RS00340 | -
rtranscription: RNA transcription | => RNA transcription | cytosol | - | D821_RS07725 and D821_RS00905 and D821_RS00900 and D821_RS00830 and (rnpA or D821_RS08135) and D821_RS05980 and D821_RS05765 and (D821_RS02925 or rnc) and D821_RS02915 and D821_RS02910 and D821_RS05625 and unknown genes | -
Boundary reactions, cytosol, leaves the system: 2-(Hydroxymethyl)phenol; 4-Hydroxy-benzyl alcohol; 5-deoxyribose; 5-Methylthio-D-ribose; Hydroquinone; teichuronic acid (GlcA + GalNac, 45 repeating unit).
Boundary reactions, cytosol, both ways: 4,5-dihydroxy-2,3-pentanedione; Produced biomass; Peptidoglycan polymer (n-1 subunits).
Boundary reactions, extracellular space, both ways: 4-Aminobenzoate; 4-Amino-5-hydroxymethyl-2-methylpyrimidine; 7-Aminoclonazepam; chenodeoxycholate; L-cysteate(1-); Acetate; Acetaldehyde; N-acetyl-D-glucosamine; (R)-Acetoin; Adenine; Adenosylcobalamin; L-alanine; L-alanyl-L-aspartate; L-alanyl-L-glutamine; L-alanyl-L-glutamate; L-alanylglycine; L-alanyl-L-histidine; L-alanyl-L-leucine; L-alanyl-L-threonine; 7-Amino Nitrozepam; L-arabinose; Arbutin; L-arginine; Arsenobetaine; L-aspartate; Biotin; butanesulfonate; benzoate; Benzamide; calcium(2+); Cadmium; cellobiose; L-cysteinylglycine; Chloramphenicol; Choline; Cholate; Choline sulfate; Citrate; Chloride; Carbon dioxide; Co2+; L-Carnitine; crotonobetaine; Cu2+; L-cysteine; Clonazepam; deoxycholic acid; Gemcitabine; 2,2-Difluorodeoxyuridine; glycochenodeoxycholate; Diacetyl; ethanesulfonate; Ethanol; Fe2+; Fe3+; Ferrichrome; Folate; Formate; D-Fructose; D-Galactose; galactitol; D-Glucosamine; gamma-butyrobetaine; glycocholate; D-glucose; L-glutamine; L-glutamate; Glycine; Glycyl-L-asparagine; Glycyl-L-aspartate; glycine betaine; Gly-Cys; Glycyl-L-glutamine; Glycyl-L-glutamate; Glycylleucine; Glycyl-L-methionine; Glycylphenylalanine; Glycylproline; Glycyl-L-tyrosine; Guanine; proton; Water; Hydrogen sulfide; hexanesulfonate; Hg2+; L-histidine; L-isoleucine; Chicory inulin; Isethionic acid; potassium; Kestose (2 fru, 1 glc inulin-type fructo-oligosaccharide); Kestopentaose (4 fru, 1 glc inulin-type fructo-oligosaccharide); Kestotetraose (3 fru, 1 glc inulin-type fructo-oligosaccharide); L-lactate; Lactose; L-leucine; L-lysine; Maltose; Maltohexaose; maltotriose; D-Mannose; mannotriose (beta-1,4); Melibiose; D-Methionine; L-methionine; L-methionyl-L-alanine; L-methionine-R-sulfoxide; L-Methionine Sulfoxide; magnesium; Mn2+; D-Mannitol; 3-(n-Morpholino)Propanesulfonic Acid; Menaquinone 7; methanesulfonate; Nicotinate; Nicotinamide; Nitrosochloramphenicol; Ammonium; NMN; Nitrazepam, Benzalin, Neozepam; O2; Lead; L-phenylalanine; Protoheme; hydrogenphosphate; (R)-Pantothenate; L-proline; Putrescine; Pyridoxamine; Pyridoxine; Ubiquinone-8; Raffinose; Riboflavin; Salicin; D-glucitol; L-serine; sulfate; Spermidine; starch, structure 1 (1,6-{7[1,4-Glc], 4[1,4-Glc]}); starch, structure 2 (1,6-{2[1,4-Glc], [1,4-Glc]}); Stachyose; Succinate; Sucrose; sulfoacetate; Taurine; taurocholate; taurochenodeoxycholate; Taurodeoxycholic acid; Thiamin; L-threonine.
Boundary reactions, extracellular space, both ways: Trehalose; L-tryptophan; L-tyrosine; uracil; L-valine; xylitol; Zinc.